A KEGG organism pathway
Organism: Synechococcus elongatus PCC6301 (Prokaryotes > Bacteria > Cyanobacteriota > Synechococcus)
Genes are placed on KEGG's reference pathway by orthology. The organism may not use every step.

Interactions and regulation (reference wiring, genes placed by orthology):
- syc1736_c [acrA]/syc2224_d [acrA] binds acrF/syc2225_d [acrB].
- lpxA/syc1734_d [lpxA] activates KDO2-lipid A.

Genes:
- amiA (syc0816_d): N-acetylmuramoyl-L-alanine amidase [K01448; EC 3.5.1.28]
- amiA (syc1743_c): N-acetylmuramoyl-L-alanine amidase [K01448; EC 3.5.1.28]
- amiA (syc1958_d): N-acetylmuramoyl-L-alanine amidase [K01448; EC 3.5.1.28]
- syc0880_c: hypothetical protein [K19236]
- syc1736_c: hypothetical protein [K03585]
- syc2224_d: hypothetical protein [K03585]
- acrF (syc1735_c): RND multidrug efflux transporter [K18138]
- syc2225_d: probable cation efflux system protein [K18138]
- lpxA (syc0611_c): UDP-N-acetylglucosamine acyltransferase [K00677; EC 2.3.1.129]
- syc1734_d: acyl-[acyl-carrier-protein]--UDP-N-acetylglucosamine o-acyltransferase [K00677; EC 2.3.1.129]

Name of this pathway: Cationic antimicrobial peptide (CAMP) resistance - Synechococcus elongatus PCC6301
KEGG pathway syc01503
Class: Human Diseases > Drug resistance: antimicrobial

Cationic antimicrobial peptides (CAMPs) play an important role in host defense against microbial infection and are key components of the innate immune response. These are found among all classes of life ranging from prokaryotes to humans. In addition to the natural peptides, thousands of synthetic variants have been produced. CAMPs weaken the integrity of the bacterial inner and outer membranes and subsequently kill bacterial cells. On the other hand, bacteria have developed a number of mechanisms against CAMPs. These resistance mechanisms include decreased affinity to CAMPs by substitution of anionic cell surface constituents with cationic molecules; biosynthesis and crosslinking of cell envelope components; external trapping mechanisms that bind or neutralize the CAMPs by direct secretion of proteins, or the release of CAMPs binding molecules from the host cell surface; membrane efflux pumps; and production of peptidases.
